Ribosome - Listeria ivanovii subsp. londoniensis WSLC 30167
KEGG pathway lia03010
Organism: Listeria ivanovii subsp. londoniensis WSLC 30167 (Prokaryotes > Bacteria > Bacilli > Listeria)
Projected from a reference pathway through KEGG orthologs, so not all of it need apply to this organism.
Class: Genetic Information Processing > Translation

Genes
* JL58_01200: 16S ribosomal RNA [K01977]
* JL58_01260: 16S ribosomal RNA [K01977]
* JL58_08925: 16S ribosomal RNA [K01977]
* JL58_09445: 16S ribosomal RNA [K01977]
* JL58_12220: 16S ribosomal RNA [K01977]
* JL58_13400: 16S ribosomal RNA [K01977]
* JL58_01205: 23S ribosomal RNA [K01980]
* JL58_01265: 23S ribosomal RNA [K01980]
* JL58_08920: 23S ribosomal RNA [K01980]
* JL58_09440: 23S ribosomal RNA [K01980]
* JL58_12205: 23S ribosomal RNA [K01980]
* JL58_13385: 23S ribosomal RNA [K01980]
* JL58_01210: 5S ribosomal RNA [K01985]
* JL58_01270: 5S ribosomal RNA [K01985]
* JL58_08915: 5S ribosomal RNA [K01985]
* JL58_09435: 5S ribosomal RNA [K01985]
* JL58_12200: 5S ribosomal RNA [K01985]
* JL58_13380: 5S ribosomal RNA [K01985]
* JL58_10305: 30S ribosomal protein S1 [K02945]
* JL58_08675: 30S ribosomal protein S2 [K02967]
* JL58_13625: 30S ribosomal protein S3 [K02982]
* JL58_08360: 30S ribosomal protein S4 [K02986]
* JL58_13570: 30S ribosomal protein S5 [K02988]
* JL58_00400: 30S ribosomal protein S6 [K02990]
* JL58_13770: 30S ribosomal protein S7 [K02992]
* JL58_13585: 30S ribosomal protein S8 [K02994]
* JL58_13475: 30S ribosomal protein S9 [K02996]
* JL58_13660: 30S ribosomal protein S10 [K02946]
* JL58_13530: 30S ribosomal protein S11 [K02948]
* JL58_13775: 30S ribosomal protein S12 [K02950]
* JL58_13535: 30S ribosomal protein S13 [K02952]
* JL58_10015: 30S ribosomal protein S14 [K02954]
* rpsN (JL58_13590): 30S ribosomal protein S14 [K02954]
* JL58_06915: 30S ribosomal protein S15 [K02956]
* rpsP (JL58_09570): 30S ribosomal protein S16 [K02959]
* JL58_13610: 30S ribosomal protein S17 [K02961]
* JL58_00410: 30S ribosomal protein S18 [K02963]
* JL58_13635: 30S ribosomal protein S19 [K02965]
* JL58_07755: 30S ribosomal protein S20 [K02968]
* JL58_07700: 30S ribosomal protein S21 [K02970]
* JL58_01370: 50S ribosomal protein L1 [K02863]
* rplB (JL58_13640): 50S ribosomal protein L2 [K02886]
* JL58_13655: 50S ribosomal protein L3 [K02906]
* JL58_13650: 50S ribosomal protein L4 [K02926]
* JL58_13595: 50S ribosomal protein L5 [K02931]
* JL58_13580: 50S ribosomal protein L6 [K02933]
* JL58_00445: 50S ribosomal protein L9 [K02939]
* JL58_01375: 50S ribosomal protein L10 [K02864]
* JL58_01365: 50S ribosomal protein L11 [K02867]
* rplL (JL58_01380): 50S ribosomal protein L7/L12 [K02935]
* JL58_13480: 50S ribosomal protein L13 [K02871]
* JL58_13605: 50S ribosomal protein L14 [K02874]
* JL58_13560: 50S ribosomal protein L15 [K02876]
* JL58_13620: 50S ribosomal protein L16 [K02878]
* JL58_13520: 50S ribosomal protein L17 [K02879]
* JL58_13575: 50S ribosomal protein L18 [K02881]
* JL58_09530: 50S ribosomal protein L19 [K02884]
* JL58_09495: 50S ribosomal protein L20 [K02887]
* JL58_08085: 50S ribosomal protein L21 [K02888]
* JL58_13630: 50S ribosomal protein L22 [K02890]
* JL58_13645: 50S ribosomal protein L23 [K02892]
* JL58_13600: 50S ribosomal protein L24 [K02895]
* JL58_01105: 50S ribosomal protein L25 [K02897]
* JL58_08075: 50S ribosomal protein L27 [K02899]
* JL58_09665: 50S ribosomal protein L28 [K02902]
* JL58_13615: 50S ribosomal protein L29 [K02904]
* JL58_13565: 50S ribosomal protein L30 [K02907]
* rpmE2 (JL58_13180): 50S ribosomal protein L31 type B [K02909]
* JL58_02335: 50S ribosomal protein L32 [K02911]
* JL58_10850: 50S ribosomal protein L32 [K02911]
* JL58_01345: 50S ribosomal protein L33 [K02913]
* JL58_06940: 50S ribosomal protein L33 [K02913]
* JL58_00180: 50S ribosomal protein L34 [K02914]
* rpmI (JL58_09500): 50S ribosomal protein L35 [K02916]
* rpmJ (JL58_13540): 50S ribosomal protein L36 [K02919]
